Cardiolipin Biosynthesis CL(i-14:0/a-15:0/i-19:0/a-25:0) (SMP0061394, PW062345)

Organism: Homo sapiens
Category: Disease

Summary:
Cardiolipin (CL) is an important component of the inner mitochondrial membrane where it constitutes about 20% of the total lipid composition. It is essential for the optimal function of numerous enzymes that are involved in mitochondrial energy metabolism. (Wikipedia) Cardiolipin biosynthesis occurs mainly in the mitochondria, but there also exists an alternative synthesis route for CDP-diacylglycerol that takes place in the endoplasmic reticulum. This second route may supplement this pathway. All membrane-localized enzymes are coloured dark green in the image. First, dihydroxyacetone phosphate (or glycerone phosphate) from glycolysis is used by the cytosolic enzyme glycerol-3-phosphate dehydrogenase [NAD(+)] to synthesize sn-glycerol 3-phosphate. Second, the mitochondrial outer membrane enzyme glycerol-3-phosphate acyltransferase esterifies an acyl-group to the sn-1 position of sn-glycerol 3-phosphate to form 1-acyl-sn-glycerol 3-phosphate (lysophosphatidic acid or LPA). Third, the enzyme 1-acyl-sn-glycerol-3-phosphate acyltransferase converts LPA into phosphatidic acid (PA or 1,2-diacyl-sn-glycerol 3-phosphate) by esterifying an acyl-group to the sn-2 position of the glycerol backbone. PA is then transferred to the inner mitochondrial membrane to continue cardiolipin synthesis. Fourth, magnesium-dependent phosphatidate cytidylyltransferase catalyzes the conversion of PA into CDP-diacylglycerol. Fifth, CDP-diacylglycerol--glycerol-3-phosphate 3-phosphatidyltransferase synthesizes phosphatidylglycerophosphate (PGP). Sixth, phosphatidylglycerophosphatase and protein-tyrosine phosphatase dephosphorylates PGP to form phosphatidylglycerol (PG). Last, cardiolipin synthase catalyzes the synthesis of cardiolipin by transferring a phosphatidyl group from a second CDP-diacylglycerol to PG. It requires a divalent metal cation cofactor. Newly synthesized cardiolipins undergo remodeling, a process carried out by the enzyme tafazzin. A mutated tafazzin gene disrupts this post-synthetic remodeling and causes Barth syndrome (BTHS), an X-linked human disease (PMID: 16973164). BTHS patients seem to lack acyl specificity and consequently, many potential cardiolipin species can exist (PMID: 16226238).

Proteins:
Phosphatidate cytidylyltransferase 2 (CDS2, O95674); Cardiolipin synthase (CRLS1, Q9UJA2); CDP-diacylglycerol--glycerol-3-phosphate 3-phosphatidyltransferase, mitochondrial (PGS1, Q32NB8); Glycerol-3-phosphate acyltransferase 1, mitochondrial (GPAM, Q9HCL2); Glycerol-3-phosphate dehydrogenase [NAD(+)], cytoplasmic (GPD1, P21695); Phosphatidylglycerophosphatase and protein-tyrosine phosphatase 1 (PTPMT1, Q8WUK0); 1-acyl-sn-glycerol-3-phosphate acyltransferase epsilon (AGPAT5, Q9NUQ2)

Metabolites:
Anteisopentadecanoyl-CoA; CDP-DG(i-14:0/a-15:0); CDP-DG(i-19:0/a-25:0); CL(i-14:0/a-15:0/i-19:0/a-25:0); Coenzyme A; Cytidine monophosphate; Cytidine triphosphate; Dihydroxyacetone phosphate; Glycerol 3-phosphate; Hydrogen Ion; Isotetradecanoyl-CoA; LPA(i-14:0/0:0); NAD; NADH; PA(i-14:0/a-15:0); PG(i-14:0/a-15:0); PGP(i-14:0/a-15:0); Phosphate; Pyrophosphate; Water

Reactions:
1. NADH + Dihydroxyacetone phosphate + Hydrogen Ion => NAD + Glycerol 3-phosphate; catalyst: Glycerol-3-phosphate dehydrogenase [NAD(+)], cytoplasmic (GPD1)
2. Isotetradecanoyl-CoA + Glycerol 3-phosphate => Coenzyme A + LPA(i-14:0/0:0); catalyst: Glycerol-3-phosphate acyltransferase 1, mitochondrial (GPAM)
3. LPA(i-14:0/0:0) + Anteisopentadecanoyl-CoA => Coenzyme A + PA(i-14:0/a-15:0); catalyst: 1-acyl-sn-glycerol-3-phosphate acyltransferase epsilon (AGPAT5)
4. Cytidine triphosphate + PA(i-14:0/a-15:0) => CDP-DG(i-14:0/a-15:0) + Pyrophosphate; catalyst: Phosphatidate cytidylyltransferase 2 (CDS2); EC 2.7.7.41
5. CDP-DG(i-14:0/a-15:0) + Glycerol 3-phosphate => Cytidine monophosphate + PGP(i-14:0/a-15:0); catalyst: CDP-diacylglycerol--glycerol-3-phosphate 3-phosphatidyltransferase, mitochondrial (PGS1); EC 2.7.8.5
6. Water + PGP(i-14:0/a-15:0) => PG(i-14:0/a-15:0) + Phosphate; catalyst: Phosphatidylglycerophosphatase and protein-tyrosine phosphatase 1 (PTPMT1)
7. CDP-DG(i-19:0/a-25:0) + PG(i-14:0/a-15:0) => Cytidine monophosphate + CL(i-14:0/a-15:0/i-19:0/a-25:0); catalyst: Cardiolipin synthase (CRLS1)

Linked pathways:
Glycolysis via Dihydroxyacetone phosphate

References:
PMID 16678169, PMID 21173190, PMID 22409430, PMID 18238778, PMID 16460752, PMID 24549054, PMID 7772607, PMID 14702039, PMID 17974005